GCA_000828055.2 (dienerlab/2026_strain_course): Exchange and demand reactions
Organism: an organism or community that the file does not name
203 reactions.

Boundary reactions, extracellular space, both ways: TRHL; Phosphate; L-Glutamate; D-Glucose; Heme; Mn2+; Zn2+; L-Lysine; L-Aspartate; Sulfate; L-Arginine; L-Glutamine; Ornithine; Urea; Glycerol-3-phosphate; Choline; D-Ribose; L-Leucine; Galactose; Putrescine; L-Histidine; L-Proline; Co2+; Xylose; L-Valine; L-Threonine; Maltose; Nitrate; L-Arabinose; Ni2+; Spermidine; Thiamin; L-Isoleucine; fe3; H+; Uracil; Cytidine; Thymidine; XAN; Guanosine; L-Malate; Na+; Citrate; L-Alanine; L-Methionine; Riboflavin; L-Tyrosine; L-Serine; PAN; Inosine; Adenosine; NH3; Pyruvate; N-Acetyl-D-glucosamine; Acetate; 2-Oxoglutarate; D-Alanine; L-Asparagine; Ca2+; CELB; Cytosine; Cu2+; Fe2+; Formate; D-Fructose; Fumarate; GLUM; GLCN; Glycerol; Glycine; K+; LACT; L-Lactate; D-Mannose; Melibiose; D-Mannitol; Molybdate; Nitrite; Melitose; L-Rhamnose; Succinate; Sucrose; L-Tryptophan; L-Fucose; Cl-; D-Lactate; ddca; Myristic acid; Palmitate; ocdca; octadecenoate; Mg; D-Arabinose; CoA; Nicotinamide; 4-Hydroxybenzoate; Oxalate; Menaquinone 7; Stachyose; H2O; CO2; O2; Acetaldehyde; Ethanol; Formaldehyde; H2S; H2; indol; Nitrous oxide; Methanol; S-Adenosyl-L-methionine; BIOT; Neu5Ac; Folate.
Boundary reactions, extracellular space, leaves the system: Taurine; H2S2O3; BET; Vitamin B12; Ferrichrome; L-Cysteine; L-Phenylalanine; Glycolate; Arsenite; Cd2+; chromate; GABA; gamma-butyrobetaine; D-Glucarate; L-Inositol; Amylotriose; Propionate; Puromycin; Salicin; Sorbitol; D-Serine; D-Galacturonate; Xanthosine; Allantoin; Butyrate; Ribitol; L-Ascorbate; Carnitine; Cyanate; Decanoate; tetradecenoate; hexadecenoate; Hexanoate; octanoate; D-Galactonate; H2O2; Hg2+; L-Idonate; Maltotetraose; Pb; 4-Hydroxyphenylacetate; Maltoheptaose; Maltodextrin; Benzoate; Xylitol; Itaconate; Agmatine; NADP; mql7; methymenaquinol 7; methylmenaquinone 7; Arsenate; Clavulanate; (2,1-beta-D-fructan); Deoxycholate; beta-Lactose; Lacto-N-biose; Maltotridecaose-e0; Maltooctaose-e0; Maltohexaose-e0; Maltoundecaose-e0; starch (n=27, 3xalpha1-6, 23xalpha1-4)-e0; starch (n=19, 3xalpha1-6, 15xalpha1-4)-e0; Cellulose-e0; Xylan-b-1-4-e0; Glycogen; 5-Methylthio-D-ribose; (R)-1,2-Propanediol; 1,2-Propanediol; HCN; DMSO; Methyl sulfide; D-Glyceraldehyde; NO; Propanal; (CH3)3NO; MTTL; Methane; CO; N2; hn; n-Butanol; Acetone; 1,3-Propanediol; Skatole; NAD; 2-keto-3-deoxygluconate.
Boundary reactions, cytosol, leaves the system: p-Cresol; Biomass.